Tyrosine, Tryptophan, and Phenylalanine Metabolism in Brevibacillus borstelensis AK1
Subsystem of EMBL GEMs Brevibacillus borstelensis AK1, a genome-scale metabolic model of Brevibacillus borstelensis AK1. It holds 21 reactions and 30 genes.
The model file names no subsystems; reactions are grouped by the subsystem or pathway that their identifiers have in BiGG, VMH, KEGG or MetaCyc, so a group may be only a fragment of its pathway.

reaction | equation | compartment | EC | gene rule | PMID
3-deoxy-D-arabino-heptulosonate 7-phosphate synthetase | D-Erythrose 4-phosphate + H2O + Phosphoenolpyruvate -> 2-Dehydro-3-deoxy-D-arabino-heptonate 7-phosphate + Phosphate | cytosol | 2.5.1.54 | ACPT9H_RS19755 | -
3-dehydroquinate synthase | 2-Dehydro-3-deoxy-D-arabino-heptonate 7-phosphate -> 3-Dehydroquinate + Phosphate | cytosol | 4.2.3.4 | aroB | -
3-dehydroquinate dehydratase, irreversible | 3-Dehydroquinate -> 3-Dehydroshikimate + H2O | cytosol | 4.2.1.10 | aroQ | -
Shikimate dehydrogenase | 3-Dehydroshikimate + H+ + NADPH <-> NADP+ + Shikimate | cytosol | 1.1.1.282 | ACPT9H_RS09770 | -
Shikimate kinase | ATP + Shikimate -> ADP + H+ + Shikimate 5-phosphate | cytosol | 2.7.1.71 | ACPT9H_RS11125 or WP_003387386.1 or WP_003389550.1 | -
3-phosphoshikimate 1-carboxyvinyltransferase | Phosphoenolpyruvate + Shikimate 5-phosphate <-> 5-O-(1-Carboxyvinyl)-3-phosphoshikimate + Phosphate | cytosol | 2.5.1.19 | aroA | -
Chorismate synthase | 5-O-(1-Carboxyvinyl)-3-phosphoshikimate -> Chorismate + Phosphate | cytosol | 4.2.3.5 | aroC | -
Anthranilate synthase | Chorismate + L-Glutamine -> Anthranilate + L-Glutamate + H+ + Pyruvate | cytosol | 4.1.3.27 | ACPT9H_RS09730 or (WP_003387075.1 and pabA) | -
Anthranilate phosphoribosyltransferase | Anthranilate + 5-Phospho-alpha-D-ribose 1-diphosphate -> Diphosphate + N-(5-Phospho-D-ribosyl)anthranilate | cytosol | 2.4.2.18 | trpD | -
Phosphoribosylanthranilate isomerase (irreversible) | N-(5-Phospho-D-ribosyl)anthranilate -> 1-(2-Carboxyphenylamino)-1-deoxy-D-ribulose 5-phosphate | cytosol | 5.3.1.24 | WP_003387072.1 | -
Indole-3-glycerol-phosphate synthase | 1-(2-Carboxyphenylamino)-1-deoxy-D-ribulose 5-phosphate + H+ -> C'-(3-Indolyl)-glycerol 3-phosphate + CO2 + H2O | cytosol | 4.1.1.48 | WP_003387073.1 | -
Tryptophan synthase (indoleglycerol phosphate) | C'-(3-Indolyl)-glycerol 3-phosphate + L-Serine -> Glyceraldehyde 3-phosphate + H2O + L-Tryptophan | cytosol | 4.2.1.20 | trpA and trpB | -
Tryptophan synthase (indoleglycerol phosphate) | C'-(3-Indolyl)-glycerol 3-phosphate -> Glyceraldehyde 3-phosphate + Indole | cytosol | 4.2.1.20 | trpA | -
Tryptophan synthase (indole) | Indole + L-Serine -> H2O + L-Tryptophan | cytosol | 4.2.1.20 | trpB | -
Phenylalanine transaminase | 2-Oxoglutarate + L-Phenylalanine <-> L-Glutamate + Phenylpyruvate | cytosol | 2.6.1.9 | WP_003386643.1 or hisC or WP_003387651.1 or ACPT9H_RS08240 or hisH or WP_003388902.1 or ACPT9H_RS19840 or pdxR or WP_035990293.1 | -
Tyrosine transaminase | 2-Oxoglutarate + L-Tyrosine <-> 3-(4-Hydroxyphenyl)pyruvate + L-Glutamate | cytosol | 2.6.1.1, 2.6.1.5, 2.6.1.57 | WP_003386643.1 or hisC or ACPT9H_RS08240 or hisH or WP_003388902.1 or pdxR or WP_035990293.1 | -
Indolepyruvate ferredoxin oxidoreductase (phenylpyvurate) | CoA + Phenylpyruvate + Ferredoxin (oxidized form 4:2) <-> CO2 + H+ + Phenylacetyl-CoA + Ferredoxin (reduced form 4:2) | cytosol | - | - | -
Indolepyruvate ferredoxin oxidoreductase | CoA + Indolepyruvate + Ferredoxin (oxidized form 4:2) <-> CO2 + H+ + Ferredoxin (reduced form 4:2) + S-2-(indol-3-yl)acetyl-CoA | cytosol | - | - | -
Chorismate mutase | Chorismate -> Prephenate | cytosol | 5.4.99.5 | ACPT9H_RS09115 or ACPT9H_RS19755 or aroH | -
Prephenate dehydrogenase | NAD+ + Prephenate -> 3-(4-Hydroxyphenyl)pyruvate + CO2 + NADH | cytosol | 1.3.1.12 | ACPT9H_RS12135 | -
Prephenate dehydratase | H+ + Prephenate -> CO2 + H2O + Phenylpyruvate | cytosol | 4.2.1.91 | pheA | -